Pathway: Peroxisome - Candidatus Liberibacter asiaticus Ishi-1
KEGG pathway lat04146
Organism: Candidatus Liberibacter asiaticus Ishi-1 (Prokaryotes > Bacteria > Alphaproteobacteria > Liberibacter)
Genes are placed on KEGG's reference pathway by orthology. The organism may not use every step.
Only part of this genome's gene assignments is listed here.
Class: Cellular Processes > Transport and catabolism

## Genes
  CGUJ_04005: isocitrate dehydrogenase [K00031; EC 1.1.1.42]
  CGUJ_04595: GHMP kinase [K00869; EC 2.7.1.36]
  CGUJ_04600: GHMP kinase [K00869; EC 2.7.1.36]
  CGUJ_01910: superoxide dismutase [K04564; EC 1.15.1.1]
